One subsystem of Lactobacillus_coryniformis_subsp_coryniformis_CECT_5711 (opencobra/cobratoolbox), a genome-scale metabolic model of Loigolactobacillus coryniformis: 3 reactions and 12 genes.

1. 3, 4-Dihydroxyphenylethyleneglycol:NAD+ Oxidoreductase, EC 1.1.1.1
   3,4-Dihydroxymandelaldehyde + H+ + NADH <-> 3,4-Dihydroxyphenylethyleneglycol + NAD+  (cytosol)
   Genes: g.25201.CDS.2814 or g.25201.CDS.2043 or g.25201.CDS.1462 or g.25201.CDS.1895 or g.25201.CDS.1185 or g.25201.CDS.67

2. 2-hydroxyhepta-2,4-diene-1,7-dioate isomerase
   2-Hydroxyhepta-2-4-dienedioate <-> 2-Oxohept-3-ene-1,7-dioate  (cytosol)
   Genes: g.25201.CDS.1081

3. Tyrosine Transaminase, EC 2.6.1.1, 2.6.1.5, 2.6.1.57
   2-Oxoglutarate + L-tyrosine <-> 3-(4-hydroxyphenyl)pyruvate + L-glutamate(1-)  (cytosol)
   Genes: (g.25201.CDS.362 or g.25201.CDS.1660 or g.25201.CDS.1972 or g.25201.CDS.462) or (g.25201.CDS.1701 and g.25201.CDS.1701)

Subsystem: Tyrosine metabolism